# Cardiolipin Biosynthesis CL(12:0/i-21:0/24:0/24:0) (SMP0194862)

Organism: Homo sapiens
Category: Metabolite Pathway / Metabolic

## Summary
Cardiolipin (CL) is an important component of the inner mitochondrial membrane where it constitutes about 20% of the total lipid composition. It is essential for the optimal function of numerous enzymes that are involved in mitochondrial energy metabolism (Wikipedia). Cardiolipin biosynthesis occurs mainly in the mitochondria, but there also exists an alternative synthesis route for CDP-diacylglycerol that takes place in the endoplasmic reticulum. This second route may supplement this pathway. All membrane-localized enzymes are coloured dark green in the image. First, dihydroxyacetone phosphate (or glycerone phosphate) from glycolysis is used by the cytosolic enzyme glycerol-3-phosphate dehydrogenase [NAD(+)] to synthesize sn-glycerol 3-phosphate. Second, the mitochondrial outer membrane enzyme glycerol-3-phosphate acyltransferase esterifies an acyl-group to the sn-1 position of sn-glycerol 3-phosphate to form 1-acyl-sn-glycerol 3-phosphate (lysophosphatidic acid or LPA). Third, the enzyme 1-acyl-sn-glycerol-3-phosphate acyltransferase converts LPA into phosphatidic acid (PA or 1,2-diacyl-sn-glycerol 3-phosphate) by esterifying an acyl-group to the sn-2 position of the glycerol backbone. PA is then transferred to the inner mitochondrial membrane to continue cardiolipin synthesis. Fourth, magnesium-dependent phosphatidate cytidylyltransferase catalyzes the conversion of PA into CDP-diacylglycerol. Fifth, CDP-diacylglycerol--glycerol-3-phosphate 3-phosphatidyltransferase synthesizes phosphatidylglycerophosphate (PGP). Sixth, phosphatidylglycerophosphatase and protein-tyrosine phosphatase dephosphorylates PGP to form phosphatidylglycerol (PG). Last, cardiolipin synthase catalyzes the synthesis of cardiolipin by transferring a phosphatidyl group from a second CDP-diacylglycerol to PG. It requires a divalent metal cation cofactor.

## Reactions among these elements
1. Dihydroxyacetone phosphate + NADH => Glycerol 3-phosphate + NAD; enzyme: Glycerol-3-phosphate dehydrogenase [NAD(+)], cytoplasmic (GPD1)
2. Lauroyl-CoA + Glycerol 3-phosphate => Coenzyme A + LysoPA(12:0/0:0); enzyme: Glycerol-3-phosphate acyltransferase (GPAM), glycerol-3-phosphate acyltransferase

## Proteins
Glycerol-3-phosphate dehydrogenase [NAD(+)], cytoplasmic (GPD1, P21695); 1-Acyl-sn-glycerol-3-phosphate acyltransferase epsilon (AGPAT5, Q9NUQ2); Phosphatidate cytidylyltransferase 2 (CDS2, O95674); CDP-diacylglycerol--glycerol-3-phosphate 3-phosphatidyltransferase, mitochondrial (PGS1, Q32NB8); Phosphatidylglycerophosphatase and protein-tyrosine phosphatase 1 (PTPMT1, Q8WUK0); Cardiolipin synthase (CRLS1, Q9UJA2); Glycerol-3-phosphate acyltransferase

## Genes in the diagram
GPAM

## Metabolites
CDP-DG(24:0/24:0); Coenzyme A; Cytidine monophosphate; Cytidine triphosphate; Dihydroxyacetone phosphate; Glycerol 3-phosphate; Hydrogen Ion; Isoheneicosanoyl-CoA; Lauroyl-CoA; LysoPA(12:0/0:0); NAD; NADH; PG(16:0/16:0); Phosphate; Pyrophosphate; Water

## References
PMID 16678169, PMID 21173190, PMID 22409430, PMID 18238778, PMID 24549054, PMID 7772607, PMID 14702039, PMID 17974005